# Cardiolipin Biosynthesis CL(18:1(9Z)/20:4(5Z,8Z,11Z,14Z)/18:1(9Z)/18:1(9Z)) (SMP0293036)

Organism: Mus musculus
Category: Metabolite Pathway / Metabolic

## Summary
Cardiolipin (CL) is an important component of the inner mitochondrial membrane where it constitutes about 20% of the total lipid composition. It is essential for the optimal function of numerous enzymes that are involved in mitochondrial energy metabolism (Wikipedia). Cardiolipin biosynthesis occurs mainly in the mitochondria, but there also exists an alternative synthesis route for CDP-diacylglycerol that takes place in the endoplasmic reticulum. This second route may supplement this pathway. All membrane-localized enzymes are coloured dark green in the image. First, dihydroxyacetone phosphate (or glycerone phosphate) from glycolysis is used by the cytosolic enzyme glycerol-3-phosphate dehydrogenase [NAD(+)] to synthesize sn-glycerol 3-phosphate. Second, the mitochondrial outer membrane enzyme glycerol-3-phosphate acyltransferase esterifies an acyl-group to the sn-1 position of sn-glycerol 3-phosphate to form 1-acyl-sn-glycerol 3-phosphate (lysophosphatidic acid or LPA). Third, the enzyme 1-acyl-sn-glycerol-3-phosphate acyltransferase converts LPA into phosphatidic acid (PA or 1,2-diacyl-sn-glycerol 3-phosphate) by esterifying an acyl-group to the sn-2 position of the glycerol backbone. PA is then transferred to the inner mitochondrial membrane to continue cardiolipin synthesis. Fourth, magnesium-dependent phosphatidate cytidylyltransferase catalyzes the conversion of PA into CDP-diacylglycerol. Fifth, CDP-diacylglycerol--glycerol-3-phosphate 3-phosphatidyltransferase synthesizes phosphatidylglycerophosphate (PGP). Sixth, phosphatidylglycerophosphatase and protein-tyrosine phosphatase dephosphorylates PGP to form phosphatidylglycerol (PG). Last, cardiolipin synthase catalyzes the synthesis of cardiolipin by transferring a phosphatidyl group from a second CDP-diacylglycerol to PG. It requires a divalent metal cation cofactor.

## Proteins
Glycerol-3-phosphate dehydrogenase [NAD(+)], cytoplasmic (Gpd1, P13707); Glycerol-3-phosphate dehydrogenase [NAD(+)], cytoplasmic (Gpd1, Q5DTS5); 1-Acyl-sn-glycerol-3-phosphate acyltransferase epsilon (Agpat5, Q9D1E8); 1-acyl-sn-glycerol-3-phosphate acyltransferase epsilon (Agpat5, Q8CGN6); Phosphatidate cytidylyltransferase 2 (Cds2, Q99L43); Phosphatidate cytidylyltransferase 2 (Cds2, Q6NSU1); CDP-diacylglycerol--glycerol-3-phosphate 3-phosphatidyltransferase, mitochondrial (Pgs1, Q8BHF7); CDP-diacylglycerol--glycerol-3-phosphate 3-phosphatidyltransferase, mitochondrial (Pgs1, Q8R4R7); Phosphatidylglycerophosphatase and protein-tyrosine phosphatase 1 (Ptpmt1, Q66GT5); Phosphatidylglycerophosphatase and protein-tyrosine phosphatase 1 (Ptpmt1, Q9D622); Glycerol-3-phosphate acyltransferase; Cardiolipin synthase

## Genes in the diagram
Gpam, Crls1

## Metabolites
Arachidonyl-CoA; CDP-DG(18:1(9Z)/18:1(9Z)); CDP-DG(18:1(9Z)/20:4(5Z,8Z,11Z,14Z)); Coenzyme A; Cytidine monophosphate; Cytidine triphosphate; Dihydroxyacetone phosphate; Glycerol 3-phosphate; Hydrogen Ion; LysoPA(18:1(9Z)/0:0); NAD; NADH; Oleoyl-CoA; PA(18:1(9Z)/20:4(5Z,8Z,11Z,14Z)); PG(16:0/16:0); PGP(18:1(9Z)/20:4(5Z,8Z,11Z,14Z)); Phosphate; Pyrophosphate; Water

## Reactions among these elements
1. Dihydroxyacetone phosphate + NADH => Glycerol 3-phosphate + NAD; enzyme: Glycerol-3-phosphate dehydrogenase [NAD(+)], cytoplasmic (Gpd1)
2. Oleoyl-CoA + Glycerol 3-phosphate => Coenzyme A + LysoPA(18:1(9Z)/0:0); enzyme: Glycerol-3-phosphate acyltransferase (Gpam), glycerol-3-phosphate acyltransferase
3. LysoPA(18:1(9Z)/0:0) + Arachidonyl-CoA => PA(18:1(9Z)/20:4(5Z,8Z,11Z,14Z)) + Coenzyme A; enzyme: 1-Acyl-sn-glycerol-3-phosphate acyltransferase epsilon (Agpat5)
4. Cytidine triphosphate + PA(18:1(9Z)/20:4(5Z,8Z,11Z,14Z)) => Pyrophosphate + CDP-DG(18:1(9Z)/20:4(5Z,8Z,11Z,14Z)); enzyme: Phosphatidate cytidylyltransferase 2 (Cds2)
5. CDP-DG(18:1(9Z)/20:4(5Z,8Z,11Z,14Z)) + Glycerol 3-phosphate => PGP(18:1(9Z)/20:4(5Z,8Z,11Z,14Z)) + Cytidine monophosphate; enzyme: CDP-diacylglycerol--glycerol-3-phosphate 3-phosphatidyltransferase, mitochondrial (Pgs1)

## References
PMID 3027100, PMID 3755721, PMID 3015943, PMID 1721057, PMID 16682971, PMID 16141072